bin56.mdl (vicru93/Community-scale-metabolic-modelling-in-AD): Cysteine and methionine metabolism
Organism: an organism or community that the file does not name
21 reactions and 26 genes.
The model file names no subsystems; reactions are grouped by the subsystem or pathway that their identifiers have in BiGG, VMH, KEGG or MetaCyc, so a group may be only a fragment of its pathway.

- Acetyl-CoA + L-Serine → CoA + O-Acetyl-L-serine in the cytosol. acetyl-CoA:L-serine O-acetyltransferase (EC 2.3.1.30), encoded by bin56.fa_assembly.RAST.CDS.862 and bin56.fa_assembly.RAST.CDS.862_mRNA. Rhea 24563; KEGG R00586; MetaNetX MNXR104275.
- H2S + O-Acetyl-L-serine → Acetate + L-Cysteine in the cytosol. O3-acetyl-L-serine:hydrogen-sulfide 2-amino-2-carboxyethyltransferase (EC 2.5.1.65, 2.5.1.47), encoded by bin56.fa_assembly.RAST.CDS.908 and bin56.fa_assembly.RAST.CDS.908_mRNA. Rhea 14832; KEGG R00897; MetaNetX MNXR97007.
- H2O + L-Cysteine → NH3 + Pyruvate + H+ + H2S in the cytosol. L-Cysteine hydrogen-sulfide-lyase (deaminating; pyruvate-forming) (EC 4.1.99.1, 4.4.1.1, 4.4.1.8, 4.4.1.28), encoded by bin56.fa_assembly.RAST.CDS.1894 and bin56.fa_assembly.RAST.CDS.1894_mRNA. Rhea 24934, 24932; KEGG R00782; MetaNetX MNXR96994.
- H2S + O-Succinyl-L-homoserine → Succinate + Homocysteine in the cytosol. O4-succinyl-L-homoserine:hydrogen sulfide S-(3-amino-3-carboxypropyl)transferase (EC 2.5.1.48, 2.5.1.-), encoded by bin56.fa_assembly.RAST.CDS.2039 and bin56.fa_assembly.RAST.CDS.2040. Rhea 27829; KEGG R01288; MetaNetX MNXR104382, MNXR138828.
- S-Adenosyl-L-methionine + Homocysteine → S-Adenosyl-homocysteine + L-Methionine + H+ in the cytosol. S-Adenosyl-L-methionine:L-homocysteine S-methyltransferase (EC 2.1.1.10), encoded by bin56.fa_assembly.RAST.CDS.2401_mRNA and bin56.fa_assembly.RAST.CDS.2401. Rhea 21823; KEGG R00650; MetaNetX MNXR100577, MNXR138506.
- H2O + S-Adenosyl-homocysteine ⇌ Adenine + S-Ribosylhomocysteine in the cytosol. S-Adenosyl-L-homocysteine homocysteinylribohydrolase (EC 3.2.2.9), encoded by bin56.fa_assembly.RAST.CDS.1853. Rhea 17808, 17806; KEGG R00194; MetaNetX MNXR95625.
- H2O + 5-Methylthioadenosine ⇌ Adenine + 5-Methylthio-D-ribose in the cytosol. Methylthioadenosine methylthioribohydrolase (EC 3.2.2.16, 3.2.2.9), encoded by bin56.fa_assembly.RAST.CDS.1853. Rhea 13618, 13620; KEGG R01401; MetaNetX MNXR138642, MNXR101744.
- S-Ribosylhomocysteine → Homocysteine + N-(3-Oxododecanoyl)homoserine lactone in the cytosol. S-(5-deoxy-D-ribos-5-yl)-L-homocysteine homocysteine-lyase[(4S)-4,5-dihydroxypentan-2,3-dione-forming] (EC 4.4.1.21), encoded by bin56.fa_assembly.RAST.CDS.201. Rhea 17756; KEGG R01291; MetaNetX MNXR142590, MNXR138792.
- Homocysteine + 5-Methyltetrahydrofolate ⇌ L-Methionine + Tetrahydrofolate in the cytosol. 5-Methyltetrahydrofolate:L-homocysteine S-methyltransferase (EC 2.1.1.13), encoded by bin56.fa_assembly.RAST.CDS.2777 and bin56.fa_assembly.RAST.CDS.2777_mRNA. Rhea 11175, 11173; KEGG R00946; MetaNetX MNXR139019, MNXR141853.
- H2O + ATP + L-Methionine → Phosphate + PPi + S-Adenosyl-L-methionine + H+ in the cytosol. ATP:L-methionine S-adenosyltransferase (EC 2.5.1.6), encoded by bin56.fa_assembly.RAST.CDS.941_mRNA and bin56.fa_assembly.RAST.CDS.941. Rhea 21083, 21081; KEGG R00177; MetaNetX MNXR101407.
- S-Adenosyl-L-methionine + H+ → CO2 + S-Adenosylmethioninamine in the cytosol. S-adenosyl-L-methionine carboxy-lyase [(5-deoxy-5-adenosyl)(3-aminopropyl)methylsulfonium-forming] (EC 4.1.1.50), no gene assigned. Rhea 15984, 15982; KEGG R00178; MetaNetX MNXR95455.
- S-Adenosylmethioninamine + Putrescine → H+ + 5-Methylthioadenosine + Spermidine in the cytosol. S-Adenosylmethioninamine:putrescine 3-aminopropyltransferase (EC 2.5.1.16), no gene assigned. Rhea 12724; KEGG R01920; MetaNetX MNXR95860.
- H2O + L-Methionine + trdox ⇌ L-Methionine S-oxide + trdrd in the cytosol. L-methionine:oxidized-thioredoxin S-oxidoreductase (EC 1.8.4.14, 1.8.4.13), encoded by bin56.fa_assembly.RAST.CDS.2430_mRNA and bin56.fa_assembly.RAST.CDS.2430. KEGG R02025; MetaNetX MNXR101484.
- H2S2O3 + O-Acetyl-L-homoserine + trdrd → Acetate + H+ + Sulfite + Homocysteine + trdox in the cytosol. O-acetyl-L-homoserine acetate-lyase (L-homocysteine forming), encoded by bin56.fa_assembly.RAST.CDS.2039 and bin56.fa_assembly.RAST.CDS.2040. KEGG R02026; MetaNetX MNXR138033, MNXR95622.
- H2O + S-Adenosyl-homocysteine → Homocysteine + Adenosine in the cytosol. S-Adenosyl-L-homocysteine hydrolase (EC 3.3.1.1), no gene assigned. Rhea 21711; KEGG R00192; MetaNetX MNXR95492, MNXR138021.
- H2S + O-Acetyl-L-homoserine → Acetate + Homocysteine in the cytosol. O-acetyl-L-homoserine:hydrogen sulfide S-(3-amino-3-carboxypropyl)transferase (EC 2.5.1.49, 4.2.99.10), encoded by bin56.fa_assembly.RAST.CDS.2039 and bin56.fa_assembly.RAST.CDS.2040. Rhea 27825; KEGG R01287; MetaNetX MNXR138035, MNXR95631.
- 2-Oxoglutarate + L-Cysteine ⇌ L-Glutamate + Mercaptopyruvate in the cytosol. L-Cysteine:2-oxoglutarate aminotransferase (EC 2.6.1.1, 2.6.1.3), encoded by bin56.fa_assembly.RAST.CDS.619_mRNA and bin56.fa_assembly.RAST.CDS.2135 and bin56.fa_assembly.RAST.CDS.2135_mRNA and bin56.fa_assembly.RAST.CDS.619. Rhea 17444; KEGG R00895; MetaNetX MNXR96990.
- 2-Oxoglutarate + L-Cysteate ⇌ L-Glutamate + 3-Sulfopyruvate in the cytosol. L-Cysteate:2-oxoglutarate aminotransferase (EC 2.6.1.1), encoded by bin56.fa_assembly.RAST.CDS.619_mRNA and bin56.fa_assembly.RAST.CDS.2135 and bin56.fa_assembly.RAST.CDS.2135_mRNA and bin56.fa_assembly.RAST.CDS.619. KEGG R02433; MetaNetX MNXR95161.
- NAD + (2R)-3-Sulfolactate ⇌ NADH + H+ + 3-Sulfopyruvate in the cytosol. (R)-2-hydroxyacid:NAD+ oxidoreductase (EC 1.1.1.272, 1.1.1.337), encoded by bin56.fa_assembly.RAST.CDS.1910 and bin56.fa_assembly.RAST.CDS.1910_mRNA. Rhea 15536; KEGG R07136; MetaNetX MNXR110837.
- L-Cysteine + O-Succinyl-L-homoserine → Succinate + H+ + (2R)-2-azaniumyl-4-{[(2R)-2-azaniumyl-2-carboxylatoethyl]sulfanyl}butanoate in the cytosol. O-Succinyl-L-homoserine succinate-lyase (adding cysteine) (EC 4.2.99.9, 2.5.1.48), encoded by bin56.fa_assembly.RAST.CDS.2039 and bin56.fa_assembly.RAST.CDS.2040. Rhea 20400, 20398; KEGG R03260; MetaNetX MNXR104380.
- Succinyl-CoA + L-Homoserine → CoA + O-Succinyl-L-homoserine in the cytosol. Succinyl-CoA:L-homoserine O-succinyltransferase (EC 2.3.1.46), encoded by bin56.fa_assembly.RAST.CDS.2658 and bin56.fa_assembly.RAST.CDS.2658_mRNA. Rhea 22009, 22011; KEGG R01777; MetaNetX MNXR100741.

Genes: bin56.fa_assembly.RAST.CDS.862, bin56.fa_assembly.RAST.CDS.862_mRNA, bin56.fa_assembly.RAST.CDS.1853, bin56.fa_assembly.RAST.CDS.2401_mRNA, bin56.fa_assembly.RAST.CDS.2401, bin56.fa_assembly.RAST.CDS.908, bin56.fa_assembly.RAST.CDS.908_mRNA, bin56.fa_assembly.RAST.CDS.2039, bin56.fa_assembly.RAST.CDS.2040, bin56.fa_assembly.RAST.CDS.1894, bin56.fa_assembly.RAST.CDS.1894_mRNA, bin56.fa_assembly.RAST.CDS.941_mRNA, bin56.fa_assembly.RAST.CDS.941, bin56.fa_assembly.RAST.CDS.619_mRNA, bin56.fa_assembly.RAST.CDS.2135, bin56.fa_assembly.RAST.CDS.2135_mRNA, bin56.fa_assembly.RAST.CDS.619, bin56.fa_assembly.RAST.CDS.2430_mRNA, bin56.fa_assembly.RAST.CDS.2430, bin56.fa_assembly.RAST.CDS.2777, bin56.fa_assembly.RAST.CDS.2777_mRNA, bin56.fa_assembly.RAST.CDS.1910, bin56.fa_assembly.RAST.CDS.1910_mRNA, bin56.fa_assembly.RAST.CDS.2658, bin56.fa_assembly.RAST.CDS.2658_mRNA, bin56.fa_assembly.RAST.CDS.201